One subsystem of Path2Models BMID000000141040, a genome-scale metabolic model of Salinibacter ruber (strain DSM 13855 / M31): 4 reactions and 2 genes.
The model assigns no subsystems; reactions are grouped by the KEGG pathway of their KEGG reaction, so a group may be only a fragment of its pathway. Arrows are two-way because the pipeline did not curate directions.

1. L-methionine:2-oxo-acid aminotransferase, EC 2.6.1.-, 2.6.1.88
   4-methylthio-2-oxobutanoate + an L-amino acid <=> a 2-oxocarboxylate + L-methionine zwitterion  (intracellular)

2. L-Valine:2-oxoglutarate aminotransferase, EC 2.6.1.42, 2.6.1.6
   3-methyl-2-oxobutanoate + L-glutamate <=> L-valine zwitterion + 2-oxoglutarate  (intracellular)
   Genes: SRU_2317 or MetaCyc_GCIK_2552_MONOMER

3. L-Isoleucine:2-oxoglutarate aminotransferase, EC 2.6.1.42, 2.6.1.67
   2-oxoglutarate + L-isoleucine zwitterion <=> (S)-3-methyl-2-oxovalerate + L-glutamate  (intracellular)
   Genes: SRU_2317 or MetaCyc_GCIK_2552_MONOMER

4. L-Leucine:2-oxoglutarate aminotransferase, EC 2.6.1.42, 2.6.1.6, 2.6.1.67
   4-methyl-2-oxopentanoate + L-glutamate <=> L-leucine zwitterion + 2-oxoglutarate  (intracellular)
   Genes: SRU_2317 or MetaCyc_GCIK_2552_MONOMER

Subsystem: Glucosinolate biosynthesis